Tyrosine metabolism in Shigella flexneri K 227
Subsystem of AGORA2 Shigella flexneri K 227, a genome-scale metabolic model of Shigella flexneri K 227, version 2.01. It holds 13 reactions and 13 genes.

1. 3,4-dihydroxyphenylacetate 2,3-dioxygenase, EC 1.13.11.15
   (3,4-dihydroxyphenyl)acetate + O2 → 5-Carboxymethyl-2-hydroxymuconate semialdehyde + proton  (cytosol)
   Genes: SFK227_RS25345

2. 4 carboxy 2 hydroxymuconate 6 semialdehyde dehydrogenase, EC 1.1.1.312
   5-Carboxymethyl-2-hydroxymuconate semialdehyde + Water + Nicotinamide adenine dinucleotide → 5-Carboxymethyl-2-hydroxymuconate + 2 proton + Nicotinamide adenine dinucleotide - reduced  (cytosol)
   Genes: SFK227_RS25350

3. 5 carboxymethyl 2 hydroxymuconate delta isomerase, EC 5.3.3.10
   5-Carboxymethyl-2-hydroxymuconate ⇌ 5-Carboxy-2-oxohept-3-enedioate  (cytosol)
   Genes: SFK227_RS25340

4. 5 carboxy 2 oxohept 3 enedioate decarboxylation, EC 4.1.1.68
   5-Carboxy-2-oxohept-3-enedioate + proton → 2-Hydroxyhepta-2-4-dienedioate + Carbon dioxide  (cytosol)
   Genes: SFK227_RS25355

5. 2-hydroxyhepta-2,4-diene-1,7-dioate isomerase, EC 4.1.1.68
   2-Hydroxyhepta-2-4-dienedioate ⇌ 2-Oxohept-3-ene-1,7-dioate  (cytosol)
   Genes: SFK227_RS25355

6. 2-oxo-hept-3-ene-1,7-dioate hydratase, EC 4.2.1.-
   2-Oxohept-3-ene-1,7-dioate + Water → 2,4-Dihydroxyhept-2-enedioate  (cytosol)
   Genes: SFK227_RS25335

7. 2,4-dihydroxyhept-2-ene-1,7-dioic acid aldolase, EC 4.1.2.52
   2,4-Dihydroxyhept-2-enedioate → Pyruvate + Succinic semialdehyde  (cytosol)
   Genes: SFK227_RS25330

8. Arogenate dehydrogenase (NAD+), EC 1.3.1.43
   L-Arogenate + Nicotinamide adenine dinucleotide ⇌ Carbon dioxide + Nicotinamide adenine dinucleotide - reduced + L-tyrosine  (cytosol)
   Genes: 766147.3.3372_10_23.peg

9. 2-iminoacetate synthase
   S-Adenosyl-L-methionine + Nicotinamide adenine dinucleotide phosphate - reduced + L-tyrosine ⇌ 5-Deoxyadenosine + proton + Iminoglycine + L-methionine + Nicotinamide adenine dinucleotide phosphate + p-Cresol  (cytosol)
   Genes: 766147.3.4022.peg

10. Tyrosine Transaminase, EC 2.6.1.1, 2.6.1.5, 2.6.1.57, 2.6.1.9
   2-Oxoglutarate + L-tyrosine ⇌ 3-(4-hydroxyphenyl)pyruvate + L-glutamate  (cytosol)
   Genes: 766147.3.2513_20.peg or 766147.3.2514_20.peg or 766147.3.3936_16.peg

11. 4-Hydroxyphenylpyruvate:Oxygen Oxidoreductase, EC 1.13.11.27
   3-(4-hydroxyphenyl)pyruvate + O2 → Carbon dioxide + homogentisate  (cytosol)
   Genes: SFK227_RS24130

12. prephenate dehydrogenase, EC 1.3.1.12
   Nicotinamide adenine dinucleotide + Prephenate → 3-(4-hydroxyphenyl)pyruvate + Carbon dioxide + Nicotinamide adenine dinucleotide - reduced  (cytosol)
   Genes: 766147.3.3372_10_23.peg

13. PrephenateNADP+ oxidoreductase(decarboxylating), EC 1.3.1.13
   Nicotinamide adenine dinucleotide phosphate + Prephenate → 3-(4-hydroxyphenyl)pyruvate + Carbon dioxide + Nicotinamide adenine dinucleotide phosphate - reduced  (cytosol)
   Genes: SFK227_RS16375